Selenocompound metabolism in Geobacillus thermoleovorans CCB_US3_UF5
Subsystem of Path2Models BMID000000140560, a genome-scale metabolic model of Geobacillus thermoleovorans CCB_US3_UF5. It holds 11 reactions and 15 genes.
The model assigns no subsystems; reactions are grouped by the KEGG pathway of their KEGG reaction, so a group may be only a fragment of its pathway. Arrows are two-way because the pipeline did not curate directions.

reaction | equation | compartment | EC | gene rule | PMID
MNXR15372_i: Hydrogen selenide:NADP+ oxidoreductase | 2 H(+) + 3 H2O + 3 NADP(+) + hydrogen selenide ⇌ 5 H(+) + selenous acid + 3 NADPH | intracellular | 1.8.1.2, 1.8.1.9 | GTCCBUS3UF5_25230 or GTCCBUS3UF5_33080 or GTCCBUS3UF5_34360 | -
MNXR61124_i: R09367 | H(+) + selenous acid + 4 glutathione ⇌ glutathione disulfide(2-) + 3 H2O + selenodiglutathione(2-) | intracellular | - | - | -
MNXR57189_i: L-selenocysteine selenide-lyase (L-alanine-forming) | H(+) + L-alanine zwitterion + an oxidized electron acceptor + hydrogen selenide ⇌ AH2 + L-selenocysteine zwitterion | intracellular | 4.4.1.16 | GTCCBUS3UF5_33520 | -
MNXR15849_i: O-phosphorylhomoserine:selenocysteine Se-(3-amino-3-carboxypropyl)transferase | H(+) + O-phosphonato-L-homoserine(2-) + L-selenocysteine zwitterion ⇌ H(+) + L-selenocystathionine + phosphate | intracellular | 2.5.1.-, 2.5.1.48 | GTCCBUS3UF5_10300 | -
MNXR11613_i: O4-succinyl-L-homoserine:L-selenocysteine Se-(3-amino-3-carboxypropyl)transferase | H(+) + L-selenocystathionine + succinate(2-) ⇌ L-selenocysteine zwitterion + O-succinyl-L-homoserinate(1-) | intracellular | 2.5.1.48 | GTCCBUS3UF5_10300 | -
MNXR15847_i: Selenocystathionine L-homocysteine-lyase (deaminating) | 2 H(+) + NH4(+) + pyruvate + selenohomocysteine ⇌ 2 H(+) + L-selenocystathionine + H2O | intracellular | 4.4.1.8 | GTCCBUS3UF5_10310 or GTCCBUS3UF5_28630 or GTCCBUS3UF5_32830 or MetaCyc_GJY8_1090_MONOMER | -
MNXR55908_i: ATP:selenate adenylyltransferase | 2 H(+) + selenic acid + ATP ⇌ 2 H(+) + diphosphate(3-) + adenosine 5'-phosphoselenate | intracellular | 2.7.7.4 | GTCCBUS3UF5_5260 or MetaCyc_GJY8_566_MONOMER | -
MNXR59708_i: Selenomethionine:tRNAMet ligase (AMP-forming) | diphosphate(3-) + AMP + Sem-tRNA(Met) ⇌ L-selenomethionine + ATP + tRNA(Met) | intracellular | 6.1.1.10 | GTCCBUS3UF5_360 | -
MNXR61122_i: 5-methyltetrahydropteroyltri-L-glutamate:L-selenohomocysteine Se-methyltransferase | 5 H(+) + L-selenomethionine + tetrahydropteroyltri-L-glutamate(4-) ⇌ 5 H(+) + selenohomocysteine + 5-methyltetrahydropteroyltri-L-glutamate(4-) | intracellular | 2.1.1.13, 2.1.1.14 | GTCCBUS3UF5_2130 or GTCCBUS3UF5_7980 or MetaCyc_GJY8_241_MONOMER | -
MNXR61123_i: Se-methyl-L-selenocysteine methaneselenol-lyase (deaminating; pyruvate-forming) | H2O + Se-methyl-L-selenocysteine zwitterion ⇌ NH4(+) + pyruvate + methylselenol | intracellular | 4.4.1.16 | GTCCBUS3UF5_33520 | -
MNXR61128_i: methaneselenol:NADP+ oxidoreductase | 2 H2O + 2 NADP(+) + methylselenol ⇌ 2 H(+) + Methylselenic acid + 2 NADPH | intracellular | 1.8.1.9 | GTCCBUS3UF5_25230 or GTCCBUS3UF5_33080 or GTCCBUS3UF5_34360 | -